iMO1086 (pauljensen/metdraw): Ascorbate and aldarate metabolism
Organism: Pseudomonas aeruginosa PAO1
5 reactions and 10 genes.

1. 4-Hydroxybenzoate transport
   4-Hydroxybenzoate [extracellular] + H+ [extracellular] <=> H+ [cytoplasm] + 4-Hydroxybenzoate [cytoplasm]
   Genes: pcaK [PA0235]

2. Trimethylaminoacetate:L-homosysteine S-methyltransferase
   L-Homocysteine + Betaine <=> L-Methionine + N,N-Dimethylglycine  (cytoplasm)
   Genes: gbt [PA3082]

3. Ferroxamine transport via ABC system
   Fe-enterobactin [extracellular] + H2O [cytoplasm] + ATP [cytoplasm] => ADP [cytoplasm] + Fe-enterobactin [cytoplasm] + Orthophosphate [cytoplasm] + H+ [cytoplasm]
   Genes: fepC [PA4158] and fepB [PA4159] and fepD [PA4160] and fepG [PA4161]

4. Acetate:CoA ligase (AMP-forming)
   Acetate + ATP + CoA => Pyrophosphate + Acetyl-CoA + AMP  (cytoplasm)
   Genes: PA2555 or acsB [PA4733] or acsA [PA0887]

5. acyl-[acyl-carrier-protein]-UDP-N-acetylglucosamine O-acyltransferase
   UDP-N-acetyl-D-glucosamine + (R)-3-Hydroxydecanoyl-[acyl-carrier protein] => UDP-3-O-(3OH-C10:0)-N-acetylglucosamine + acyl carrier protein  (cytoplasm)
   Genes: lpxA [PA3644]